One subsystem of Path2Models BMID000000140365, a genome-scale metabolic model of Bacillus halodurans (strain ATCC BAA-125 / DSM 18197 / FERM 7344 / JCM 9153 / C-125): 80 reactions and 83 genes.
The model assigns no subsystems; reactions are grouped by the KEGG pathway of their KEGG reaction, so a group may be only a fragment of its pathway. Arrows are two-way because the pipeline did not curate directions.

1. ATP:UMP phosphotransferase, EC 2.7.4.14, 2.7.4.22, 2.7.4.25, 2.7.4.4
   UDP + ADP ⇌ ATP + UMP(2-)  (intracellular)
   Genes: BH2425 or BH1634 or MetaCyc_GJC5_1718_MONOMER or MetaCyc_GJC5_2509_MONOMER
   KEGG R00158

2. UMP:diphosphate phospho-alpha-D-ribosyltransferase, EC 2.4.2.9
   uracil + 5-phosphoribosyl diphosphate ⇌ diphosphate(3-) + UMP(2-)  (intracellular)
   Genes: BH2541 or BH3764 or MetaCyc_GJC5_2625_MONOMER or MetaCyc_GJC5_3867_MONOMER
   KEGG R00966

3. Orotidine-5'-phosphate:diphosphate phospho-alpha-D-ribosyl-transferase, EC 2.4.2.10
   orotate + 5-phosphoribosyl diphosphate ⇌ diphosphate(3-) + orotidine 5'-phosphate(3-)  (intracellular)
   Genes: BH2532 or MetaCyc_GJC5_2616_MONOMER
   KEGG R01870

4. orotidine-5'-phosphate carboxy-lyase (UMP-forming), EC 4.1.1.23
   H(+) + orotidine 5'-phosphate(3-) ⇌ CO(2) + UMP(2-)  (intracellular)
   Genes: BH2533 or MetaCyc_GJC5_2617_MONOMER
   KEGG R00965

5. N-Carbamoyl-beta-alanine amidohydrolase, EC 3.5.1.6
   2 H(+) + H2O + N-carbamoyl-beta-alaninate ⇌ CO(2) + beta-alanine zwitterion + NH4(+)  (intracellular)
   KEGG R00905

6. CTP aminohydrolase, EC 3.5.4.13
   H(+) + H2O + CTP(3-) ⇌ UTP (3-) + NH4(+)  (intracellular)
   Genes: BH0368
   KEGG R00568

7. UTP:ammonia ligase (ADP-forming), EC 6.3.4.2
   2 H(+) + CTP(3-) + ADP + phosphate ⇌ UTP (3-) + NH4(+) + ATP  (intracellular)
   Genes: BH3792
   KEGG R00571

8. Cytidine aminohydrolase, EC 3.5.4.5
   H(+) + H2O + cytidine ⇌ NH4(+) + uridine  (intracellular)
   Genes: BH1366 or MetaCyc_GJC5_1445_MONOMER
   KEGG R01878

9. dCTP aminohydrolase, EC 3.5.4.13, 3.5.4.14
   H(+) + H2O + dCTP(3-) ⇌ NH4(+) + dUTP(3-)  (intracellular)
   Genes: BH0368 or MetaCyc_GJC5_405_MONOMER
   KEGG R02325

10. dUTP:uridine 5'-phosphotransferase, EC 2.7.1.48
   2 H(+) + dUDP + UMP(2-) ⇌ uridine + dUTP(3-)  (intracellular)
   Genes: BH0320 or BH1275
   KEGG R02332

11. dUTP:cytidine 5'-phosphotransferase, EC 2.7.1.48
   2 H(+) + CMP + dUDP ⇌ cytidine + dUTP(3-)  (intracellular)
   Genes: BH0320 or BH1275
   KEGG R02372

12. ATP:cytidine 5'-phosphotransferase, EC 2.7.1.-, 2.7.1.48, 2.7.1.76
   H(+) + CMP + ADP ⇌ ATP + cytidine  (intracellular)
   Genes: BH0320 or BH1275
   KEGG R00513

13. UTP:cytidine 5'-phosphotransferase, EC 2.7.1.48
   2 H(+) + UDP + CMP ⇌ UTP (3-) + cytidine  (intracellular)
   Genes: BH0320 or BH1275
   KEGG R00516

14. GTP:cytidine 5'-phosphotransferase, EC 2.7.1.-, 2.7.1.48
   H(+) + cytidine + GTP ⇌ H(+) + GDP(2-) + CMP  (intracellular)
   Genes: BH0320 or BH1275
   KEGG R00517

15. GTP:uridine 5'-phosphotransferase, EC 2.7.1.48
   H(+) + uridine + GTP ⇌ H(+) + GDP(2-) + UMP(2-)  (intracellular)
   Genes: BH0320 or BH1275 or MetaCyc_GJC5_358_MONOMER or MetaCyc_GJC5_1354_MONOMER
   KEGG R00968

16. ATP:uridine 5'-phosphotransferase, EC 2.7.1.48
   H(+) + ADP + UMP(2-) ⇌ uridine + ATP  (intracellular)
   Genes: BH0320 or BH1275 or MetaCyc_GJC5_358_MONOMER or MetaCyc_GJC5_1354_MONOMER
   KEGG R00964

17. UTP:uridine 5'-phosphotransferase, EC 2.7.1.48
   2 H(+) + UDP + UMP(2-) ⇌ UTP (3-) + uridine  (intracellular)
   Genes: BH0320 or BH1275
   KEGG R00967

18. ITP:uridine 5'-phosphotransferase, EC 2.7.1.48
   2 H(+) + UMP(2-) + IDP ⇌ uridine + ITP(3-)  (intracellular)
   Genes: BH0320 or BH1275
   KEGG R00970

19. ITP:cytidine 5'-phosphotransferase, EC 2.7.1.48
   2 H(+) + CMP + IDP ⇌ cytidine + ITP(3-)  (intracellular)
   Genes: BH0320 or BH1275
   KEGG R00962

20. dATP:cytidine 5'-phosphotransferase, EC 2.7.1.48
   H(+) + CMP + dADP ⇌ dATP + cytidine  (intracellular)
   Genes: BH0320 or BH1275
   KEGG R01548

21. dGTP:cytidine 5'-phosphotransferase, EC 2.7.1.48
   2 H(+) + CMP + dGDP ⇌ cytidine + dGTP(3-)  (intracellular)
   Genes: BH0320 or BH1275
   KEGG R02091

22. dTTP:cytidine 5'-phosphotransferase, EC 2.7.1.48
   2 H(+) + dTDP + CMP ⇌ cytidine + dTTP(3-)  (intracellular)
   Genes: BH0320 or BH1275
   KEGG R02096

23. dCTP:cytidine 5'-phosphotransferase, EC 2.7.1.48
   2 H(+) + CMP + dCDP ⇌ cytidine + dCTP(3-)  (intracellular)
   Genes: BH0320 or BH1275
   KEGG R02371

24. Cytidine-5'-monophosphate phosphohydrolase, EC 3.1.3.1, 3.1.3.2, 3.1.3.5
   H2O + CMP ⇌ cytidine + phosphate  (intracellular)
   Genes: BH1015
   KEGG R00511

25. Cytidine:orthophosphate alpha-D-ribosyltransferase, EC 2.4.2.2
   cytidine + phosphate ⇌ alpha-D-ribose 1-phosphate(2-) + cytosine  (intracellular)
   Genes: BH1533
   KEGG R02296

26. Cytidine ribohydrolase, EC 3.2.2.1, 3.2.2.3, 3.2.2.8
   H2O + cytidine ⇌ beta-D-ribose + cytosine  (intracellular)
   Genes: BH1533
   KEGG R02137

27. Cytosine aminohydrolase, EC 3.5.4.1
   H(+) + H2O + cytosine ⇌ NH4(+) + uracil  (intracellular)
   KEGG R00974

28. dCMP aminohydrolase, EC 3.5.4.12, 3.5.4.14
   H(+) + H2O + dCMP(2-) ⇌ NH4(+) + dUMP  (intracellular)
   Genes: BH1334
   KEGG R01663

29. ATP:dUMP phosphotransferase, EC 2.7.4.14, 2.7.4.22, 2.7.4.25, 2.7.4.4, 2.7.4.9, 2.7.4.-
   dUDP + ADP ⇌ dUMP + ATP  (intracellular)
   Genes: BH0042
   KEGG R02098

30. ATP:deoxyuridine 5'-phosphotransferase, EC 2.7.1.21, 2.7.1.76
   H(+) + dUMP + ADP ⇌ ATP + 2'-deoxyuridine  (intracellular)
   Genes: BH3779 or MetaCyc_GJC5_3882_MONOMER
   KEGG R02099

31. Deoxycytidine aminohydrolase, EC 3.5.4.14, 3.5.4.5
   H(+) + H2O + 2'-deoxycytidine ⇌ NH4(+) + 2'-deoxyuridine  (intracellular)
   Genes: BH1366
   KEGG R02485

32. deoxyuridine:orthophosphate 2-deoxy-D-ribosyltransferase, EC 2.4.2.1, 2.4.2.2, 2.4.2.23, 2.4.2.4
   2'-deoxyuridine + phosphate ⇌ uracil + 2-deoxy-alpha-D-ribose 1-phosphate(2-)  (intracellular)
   Genes: BH1531 or BH1532 or MetaCyc_GJC5_1616_MONOMER
   KEGG R02484

33. thymidine:phosphate deoxy-alpha-D-ribosyltransferase, EC 2.4.2.2, 2.4.2.4
   thymidine + phosphate ⇌ thymine + 2-deoxy-alpha-D-ribose 1-phosphate(2-)  (intracellular)
   Genes: MetaCyc_GJC5_1616_MONOMER
   KEGG R01570

34. 5,6-Dihydrothymine:NADP+ oxidoreductase, EC 1.3.1.2
   H(+) + thymine + NADPH ⇌ NADP(+) + 5,6-dihydrothymine  (intracellular)
   KEGG R01415

35. 5,6-Dihydrothymine amidohydrolase, EC 3.5.2.2
   H2O + 5,6-dihydrothymine ⇌ H(+) + 3-ureido-isobutyrate  (intracellular)
   Genes: MetaCyc_GJC5_1968_MONOMER
   KEGG R03055

36. NADPH:oxidized-thioredoxin oxidoreductase, EC 1.6.4.5, 1.8.1.9
   H(+) + thioredoxin disulfide + NADPH ⇌ thioredoxin + NADP(+)  (intracellular)
   Genes: BH1429 or BH1623 or BH3408 or BH3571 or MetaCyc_GJC5_1511_MONOMER or MetaCyc_GJC5_1512_MONOMER or MetaCyc_GJC5_3509_MONOMER or MetaCyc_GJC5_3674_MONOMER
   KEGG R02016

37. 5,6-Dihydrouracil:NADP+ oxidoreductase, EC 1.3.1.1, 1.3.1.2
   H(+) + uracil + NADPH ⇌ NADP(+) + 5,6-dihydrouracil  (intracellular)
   KEGG R00978

38. 5,6-Dihydrouracil amidohydrolase, EC 3.5.2.2
   H2O + 5,6-dihydrouracil ⇌ H(+) + N-carbamoyl-beta-alaninate  (intracellular)
   Genes: MetaCyc_GJC5_1968_MONOMER
   KEGG R02269

39. 2'-Deoxyuridine 5'-diphosphate:oxidized-thioredoxin 2'-oxidoreductase, EC 1.17.4.1
   thioredoxin + UDP ⇌ thioredoxin disulfide + H2O + dUDP  (intracellular)
   Genes: BH0501 or BH0502 or BH2810 or MetaCyc_GJC5_538_MONOMER or MetaCyc_GJC5_539_MONOMER or MetaCyc_GJC5_2896_MONOMER
   KEGG R02018

40. ATP:dUDP phosphotransferase, EC 2.7.4.6
   H(+) + ATP + dUDP ⇌ dUTP(3-) + ADP  (intracellular)
   Genes: BH1654
   KEGG R02331

41. dUTP nucleotidohydrolase, EC 3.6.1.19, 3.6.1.23
   H2O + dUTP(3-) ⇌ H(+) + diphosphate(3-) + dUMP  (intracellular)
   Genes: BH3067 or MetaCyc_GJC5_405_MONOMER
   KEGG R02100

42. 5,10-Methylenetetrahydrofolate:dUMP C-methyltransferase, EC 2.1.1.45
   (6R)-5,10-methylenetetrahydrofolate + dUMP ⇌ dTMP + dihydrofolate(2-)  (intracellular)
   Genes: BH3451 or MetaCyc_GJC5_3552_MONOMER
   KEGG R02101

43. ATP:dTMP phosphotransferase, EC 2.7.4.12, 2.7.4.9
   dTDP + ADP ⇌ dTMP + ATP  (intracellular)
   Genes: BH0042 or MetaCyc_GJC5_49_MONOMER
   KEGG R02094

44. Thymidylate 5'-phosphohydrolase, EC 3.1.3.35, 3.1.3.5
   H2O + dTMP ⇌ thymidine + phosphate  (intracellular)
   Genes: BH1015
   KEGG R01569

45. ATP:thymidine 5'-phosphotransferase, EC 2.7.1.21
   H(+) + dTMP + ADP ⇌ ATP + thymidine  (intracellular)
   Genes: BH3779 or MetaCyc_GJC5_3882_MONOMER
   KEGG R01567

46. UTP:RNA uridylyltransferase, EC 2.7.7.48, 2.7.7.52, 2.7.7.6
   diphosphate(3-) + A 3'-phosphopolynucleotide ⇌ UTP (3-) + A 3'-phosphopolynucleotide  (intracellular)
   Genes: BH0126 or BH0127 or BH0162 or BH2511 or BH3793
   KEGG R00443

47. polyribonucleotide:phosphate uridylyltransferase, EC 2.7.7.8
   UDP + A 3'-phosphopolynucleotide ⇌ A 3'-phosphopolynucleotide + phosphate  (intracellular)
   Genes: BH2407
   KEGG R00438

48. CTP:RNA cytidylyltransferase (DNA-directed), EC 2.7.7.48, 2.7.7.6
   A 3'-phosphopolynucleotide + CTP(3-) ⇌ diphosphate(3-) + A 3'-phosphopolynucleotide  (intracellular)
   Genes: BH0126 or BH0127 or BH0162 or BH2511 or BH3793
   KEGG R00442

49. polyribonucleotide:phosphate cytidylyltransferase, EC 2.7.7.8
   CDP + A 3'-phosphopolynucleotide ⇌ A 3'-phosphopolynucleotide + phosphate  (intracellular)
   Genes: BH2407
   KEGG R00440

50. Deoxycytidine triphosphate:DNA deoxynucleotidyltransferase (DNA-directed), EC 2.7.7.7
   diphosphate(3-) + DNA ⇌ dCTP(3-) + DNA  (intracellular)
   Genes: BH0002 or BH0034 or BH0044 or BH1337 or BH2418 or BH3153 or BH3169 or BH3741
   KEGG R00377

51. dCTP:uridine 5'-phosphotransferase, EC 2.7.1.48
   2 H(+) + dCDP + UMP(2-) ⇌ uridine + dCTP(3-)  (intracellular)
   Genes: BH0320 or BH1275
   KEGG R02327

52. ATP:dCDP phosphotransferase, EC 2.7.4.6
   H(+) + ATP + dCDP ⇌ dCTP(3-) + ADP  (intracellular)
   Genes: BH1654 or MetaCyc_GJC5_1738_MONOMER
   KEGG R02326

53. dATP:uridine 5'-phosphotransferase, EC 2.7.1.48
   H(+) + dADP + UMP(2-) ⇌ dATP + uridine  (intracellular)
   Genes: BH0320 or BH1275
   KEGG R01549

54. dGTP:uridine 5'-phosphotransferase, EC 2.7.1.48
   2 H(+) + dGDP + UMP(2-) ⇌ uridine + dGTP(3-)  (intracellular)
   Genes: BH0320 or BH1275
   KEGG R01880

55. dTTP:uridine 5'-phosphotransferase, EC 2.7.1.48
   2 H(+) + dTDP + UMP(2-) ⇌ uridine + dTTP(3-)  (intracellular)
   Genes: BH0320 or BH1275
   KEGG R02097

56. deoxythymidine triphosphate:DNA deoxynucleotidyltransferase (DNA-directed), EC 2.7.7.7
   diphosphate(3-) + DNA ⇌ dTTP(3-) + DNA  (intracellular)
   Genes: BH0002 or BH0034 or BH0044 or BH1337 or BH2418 or BH3153 or BH3169 or BH3741
   KEGG R00378

57. ATP:dTDP phosphotransferase, EC 2.7.4.6
   H(+) + dTDP + ATP ⇌ dTTP(3-) + ADP  (intracellular)
   Genes: BH1654 or MetaCyc_GJC5_1738_MONOMER
   KEGG R02093

58. Uridine 5'-monophosphate phosphohydrolase, EC 3.1.3.1, 3.1.3.2, 3.1.3.25, 3.1.3.31, 3.1.3.5, 3.1.4.16
   H2O + UMP(2-) ⇌ uridine + phosphate  (intracellular)
   Genes: BH1015
   KEGG R00963

59. Uridine:phosphate alpha-D-ribosyltransferase, EC 2.4.2.2, 2.4.2.3
   uridine + phosphate ⇌ uracil + alpha-D-ribose 1-phosphate(2-)  (intracellular)
   Genes: MetaCyc_GJC5_1616_MONOMER
   KEGG R01876

60. uracil hydro-lyase (adding D-ribose 5-phosphate;pseudouridine-5'-phosphate-forming), EC 3.2.-.-, 4.2.1.70
   H2O + pseudouridine 5'-phosphate(2-) ⇌ uracil + D-ribose 5-phosphate  (intracellular)
   Genes: MetaCyc_GJC5_192_MONOMER or MetaCyc_GJC5_1660_MONOMER
   KEGG R01055

61. Uridine triphosphate pyrophosphohydrolase, EC 3.1.3.31, 3.1.4.1, 3.6.1.19, 3.6.1.23, 3.6.1.8, 3.6.1.9
   H(+) + diphosphate(3-) + UMP(2-) ⇌ UTP (3-) + H2O  (intracellular)
   Genes: BH3067
   KEGG R00662

62. ATP:UDP phosphotransferase, EC 2.7.4.6
   H(+) + UDP + ATP ⇌ UTP (3-) + ADP  (intracellular)
   Genes: BH1654 or MetaCyc_GJC5_1738_MONOMER
   KEGG R00156

63. UTP:L-glutamine amido-ligase (ADP-forming), EC 6.3.4.2
   2 H(+) + CTP(3-) + ADP + L-glutamate + phosphate ⇌ UTP (3-) + H2O + ATP + L-glutamine zwitterion  (intracellular)
   Genes: BH3792 or MetaCyc_GJC5_3895_MONOMER
   KEGG R00573

64. hydrogen-carbonate:L-glutamine amido-ligase (ADP-forming, carbamate-phosphorylating), EC 6.3.5.5
   H2O + 2 ATP + L-glutamine zwitterion + bicarbonate ⇌ 2 H(+) + carbamoyl phosphate(2-) + 2 ADP + L-glutamate + phosphate  (intracellular)
   Genes: BH2536 or BH2537 or BH2895 or BH2896 or MetaCyc_GJC5_2620_MONOMER or MetaCyc_GJC5_2621_MONOMER or MetaCyc_GJC5_2991_MONOMER or MetaCyc_GJC5_2992_MONOMER
   KEGG R00575

65. carbamoyl-phosphate:L-aspartate carbamoyltransferase, EC 2.1.3.2
   H(+) + N-carbamoyl-L-aspartate(2-) + phosphate ⇌ carbamoyl phosphate(2-) + L-aspartate(1-)  (intracellular)
   Genes: BH2539 or MetaCyc_GJC5_2623_MONOMER
   KEGG R01397

66. UTP phosphohydrolase, EC 3.1.3.31, 3.1.3.8, 3.6.1.15, 3.6.1.28, 3.6.1.3, 3.6.1.39, 3.6.1.5, 3.6.1.6, 3.6.1.9, 3.6.3.44, 3.6.4.1, 3.6.4.12, 3.6.4.13, 3.6.4.2, 3.6.4.8, 3.6.4.9
   H(+) + H(+) + UDP + phosphate ⇌ UTP (3-) + H2O  (intracellular)
   Genes: MetaCyc_GJC5_3166_MONOMER
   KEGG R00159

67. 2'-Deoxycytidine diphosphate:oxidized-thioredoxin 2'-oxidoreductase, EC 1.17.4.1
   thioredoxin + CDP ⇌ thioredoxin disulfide + H2O + dCDP  (intracellular)
   Genes: BH0501 or BH0502 or BH2810
   KEGG R02024

68. ATP:dCMP phosphotransferase, EC 2.7.4.14, 2.7.4.25, 2.7.4.-
   dCDP + ADP ⇌ dCMP(2-) + ATP  (intracellular)
   Genes: BH1634 or MetaCyc_GJC5_1718_MONOMER
   KEGG R01665

69. 2'-Deoxycytidine 5'-monophosphate phosphohydrolase, EC 3.1.3.-, 3.1.3.5
   H2O + dCMP(2-) ⇌ 2'-deoxycytidine + phosphate  (intracellular)
   Genes: BH1015
   KEGG R01664

70. dCDP nucleotidohydrolase, EC 3.6.1.12, 3.6.1.15, 3.6.1.19, 3.6.1.6, 3.6.1.9
   H2O + dCDP ⇌ H(+) + dCMP(2-) + phosphate  (intracellular)
   Genes: BH1634
   KEGG R01667

71. UDP phosphohydrolase, EC 3.1.3.31, 3.6.1.15, 3.6.1.22, 3.6.1.42, 3.6.1.5, 3.6.1.6, 3.6.1.9, 3.6.4.9
   UDP + H2O ⇌ H(+) + UMP(2-) + phosphate  (intracellular)
   KEGG R00155

72. (S)-dihydroorotate:fumarate oxidoreductase, EC 1.3.98.1
   orotate + succinate(2-) ⇌ (S)-dihydroorotate + fumarate(2-)  (intracellular)
   Genes: BH2534 or MetaCyc_GJC5_2618_MONOMER
   KEGG R01867

73. (S)-dihydroorotate amidohydrolase, EC 3.5.2.3
   H2O + (S)-dihydroorotate ⇌ H(+) + N-carbamoyl-L-aspartate(2-)  (intracellular)
   Genes: BH2538 or MetaCyc_GJC5_2622_MONOMER
   KEGG R01993

74. (S)-dihydroorotate:quinone oxidoreductase, EC 1.3.5.2
   orotate + a quinol ⇌ a quinone + (S)-dihydroorotate  (intracellular)
   Genes: BH2534
   KEGG R01868

75. (S)-dihydroorotate:NAD+ oxidoreductase, EC 1.3.1.14, 1.3.3.2, 1.3.99.11
   H(+) + NADH(2-) + orotate ⇌ (S)-dihydroorotate + NAD(+)  (intracellular)
   Genes: BH2534 or MetaCyc_GJC5_2618_MONOMER
   KEGG R01869

76. ATP:pseudouridine 5'-phosphotransferase, EC 2.7.1.83
   H(+) + pseudouridine 5'-phosphate(2-) + ADP ⇌ ATP + pseudouridine  (intracellular)
   KEGG R03315

77. ATP:CDP phosphotransferase, EC 2.7.4.3, 2.7.4.6
   H(+) + CDP + ATP ⇌ CTP(3-) + ADP  (intracellular)
   Genes: BH1654 or MetaCyc_GJC5_1738_MONOMER
   KEGG R00570

78. CTP phosphohydrolase, EC 3.1.3.2, 3.1.3.8, 3.1.4.16, 3.1.4.37, 3.6.1.15, 3.6.1.28, 3.6.1.3, 3.6.1.5, 3.6.1.6, 3.6.1.9, 3.6.3.44, 3.6.4.1, 3.6.4.12, 3.6.4.13, 3.6.4.2, 3.6.4.8, 3.6.4.9
   H2O + CTP(3-) ⇌ H(+) + CDP + phosphate  (intracellular)
   Genes: MetaCyc_GJC5_3166_MONOMER
   KEGG R00569

79. ATP:CMP phosphotransferase, EC 2.7.4.14, 2.7.4.25, 2.7.4.3
   CDP + ADP ⇌ ATP + CMP  (intracellular)
   Genes: BH1634 or MetaCyc_GJC5_1718_MONOMER
   KEGG R00512

80. CDP phosphohydrolase, EC 3.1.3.2, 3.1.3.31, 3.1.4.16, 3.1.4.37, 3.6.1.15, 3.6.1.5, 3.6.1.6, 3.6.1.9, 3.6.4.9
   H2O + CDP ⇌ H(+) + CMP + phosphate  (intracellular)
   KEGG R00514

Genes: BH0501, BH0502, BH2810, MetaCyc_GJC5_538_MONOMER, MetaCyc_GJC5_539_MONOMER, MetaCyc_GJC5_2896_MONOMER, BH2425, BH1634, MetaCyc_GJC5_1718_MONOMER, MetaCyc_GJC5_2509_MONOMER, BH2536, BH2537, BH2895, BH2896, MetaCyc_GJC5_2620_MONOMER, MetaCyc_GJC5_2621_MONOMER, MetaCyc_GJC5_2991_MONOMER, MetaCyc_GJC5_2992_MONOMER, BH2539, MetaCyc_GJC5_2623_MONOMER, BH2538, MetaCyc_GJC5_2622_MONOMER, BH2534, MetaCyc_GJC5_2618_MONOMER, BH2532, MetaCyc_GJC5_2616_MONOMER, BH2407, BH0126, BH0127, BH0162, BH2511, BH3793, BH1654, MetaCyc_GJC5_1738_MONOMER, BH0368, BH3792, MetaCyc_GJC5_3895_MONOMER, BH2541, BH3764, MetaCyc_GJC5_2625_MONOMER, MetaCyc_GJC5_3867_MONOMER, BH0320, BH1275, MetaCyc_GJC5_358_MONOMER, MetaCyc_GJC5_1354_MONOMER, BH1015, BH1366, MetaCyc_GJC5_1445_MONOMER, BH1533, BH1429, BH1623, BH3408, BH3571, MetaCyc_GJC5_1511_MONOMER, MetaCyc_GJC5_1512_MONOMER, MetaCyc_GJC5_3509_MONOMER, MetaCyc_GJC5_3674_MONOMER, MetaCyc_GJC5_405_MONOMER, BH0002, BH0034, BH0044, BH1337, BH2418, BH3153, BH3169, BH3741, BH1334, BH0042, BH3779, MetaCyc_GJC5_3882_MONOMER, BH1531, BH1532, MetaCyc_GJC5_1616_MONOMER, BH3451, MetaCyc_GJC5_3552_MONOMER, MetaCyc_GJC5_49_MONOMER, BH2533, MetaCyc_GJC5_2617_MONOMER, BH3067, MetaCyc_GJC5_192_MONOMER, MetaCyc_GJC5_1660_MONOMER, MetaCyc_GJC5_3166_MONOMER, MetaCyc_GJC5_1968_MONOMER

Subsystem: Pyrimidine metabolism